modelPP_Inulinase (edkerk/pcSecYeastSpecies): Reactions with no subsystem (part 23 of 128)
Organism: Komagataella phaffii GS115
18092 reactions and 849 genes.

3855. PAS chr1-1 0028 ERAD misfold sec Kar2p complex (PAS_chr1-1_0028_misfold_ERAD_sec_Kar2p_complex)
   13 ATP + 13 H2O + PAS_chr1-1_0028 → 13 ADP + 13 Phosphate + 13 H+ + PAS_chr1-1_0028_misf  (endoplasmic reticulum)

3856. PAS_chr1-1_0028_ERAD2B
   PAS_chr1-1_0028_misf → PAS_chr1-1_0028_misf_G1  (endoplasmic reticulum)

3857. PAS_chr1-1_0028_ER no real function3 (PAS_chr1-1_0028_ERAD3B)
   PAS_chr1-1_0028_misf_G1 → PAS_chr1-1_0028_misf_G2  (endoplasmic reticulum)

3858. PAS_chr1-1_0028_ER no real function4 (PAS_chr1-1_0028_ERAD4B)
   PAS_chr1-1_0028_misf_G2 → PAS_chr1-1_0028_misf_G3  (endoplasmic reticulum)

3859. PAS chr1-1 0028 GPImisfoldII (PAS_chr1-1_0028_ERAD5B)
   PAS_chr1-1_0028_misf_G3 → PAS_chr1-1_0028_misf_G4  (endoplasmic reticulum)

3860. PAS_chr1-1_0028_Survaliancecplx formation of misfoled protein_Yos9p_Hrd3p_Hrd1p_Usa1p_Der1p (PAS_chr1-1_0028_ERADL_sec_Ubc6p_Ubc7p_Yos9p_Hrd1p_Hrd3p_Der1p_Usa1p_complex)
   PAS_chr1-1_0028_misf_G4 → PAS_chr1-1_0028_misf_G5  (endoplasmic reticulum)

3861. PAS_chr1-1_0028_cycle_accumulation
   PAS_chr1-1_0028_misf → PAS_chr1-1_0028_misf2  (endoplasmic reticulum)

3862. PAS chr1-1 0028 cycle accumulation sec acc kar2p complex (PAS_chr1-1_0028_cycle_accumulation_sec_acc_Kar2p_complex)
   130 ATP + 130 H2O + PAS_chr1-1_0028_misf2 → 130 ADP + 130 Phosphate + 130 H+ + PAS_chr1-1_0028_misfolding_acc  (endoplasmic reticulum)

3863. PAS chr1-1 0028 ERAD sec Dsk2p Rad23p Uba1p complex (PAS_chr1-1_0028_ERAD7C_sec_Dsk2p_Rad23p_Uba1p_complex)
   PAS_chr1-1_0028_misf_G6 → PAS_chr1-1_0028_misfolding  (cytoplasm)

3864. PAS_chr1-1_0028_degradation_misfolding_c
   PAS_chr1-1_0028_misfolding → PAS_chr1-1_0028_subunit  (cytoplasm)

3865. r_PAS_chr1-1_0028_subunit_degradation
   661 H2O + 661 ATP + PAS_chr1-1_0028_subunit → 661 H+ + 661 Phosphate + 23 L-Glutamine + 18 L-Glutamate + 661 ADP + 15 L-Methionine + 24 L-Serine + 37 L-Alanine + 21 L-Aspartate + 51 Glycine + 20 L-Asparagine + 20 L-Arginine + 9 L-Tryptophan + 45 L-Phenylalanine + 17 L-Lysine + 13 L-Tyrosine + 35 L-Threonine + 14 L-Cysteine + 51 L-Leucine + 3 L-Histidine + 36 L-Valine + 16 L-Proline + 42 L-Isoleucine  (cytoplasm)

3866. PAS_chr1-1_0028_COPII_TransM_ERGL1B_sec_Sec12p_Sar1p_Sec23p_Sec24p_Bet1p_Bos1p_complex Pre budding complex forming for soluble proteins (PAS_chr1-1_0028_COPII_TransM_ERGL1B_sec_Sec12p_Sar1p_Sec23p_Sec24p_Bet1p_Bos1p_complex)
   H2O + GTP + PAS_chr1-1_0028 → Phosphate + H+ + GDP + PAS_chr1-1_0028_COP_coated  (endoplasmic reticulum)

3867. PAS_chr1-1_0028_COPII_TransM_ERGL1B_sec_Sec12p_Sar1p_Shl23p_Lst1p_Bet1p_Bos1p_complex Pre budding complex forming for soluble proteins (PAS_chr1-1_0028_COPII_TransM_ERGL1B_sec_Sec12p_Sar1p_Shl23p_Lst1p_Bet1p_Bos1p_complex)
   H2O + GTP + PAS_chr1-1_0028 → Phosphate + H+ + GDP + PAS_chr1-1_0028_COP_coated  (endoplasmic reticulum)

3868. PAS_chr1-1_0028 Mature (PAS_chr1-1_0028_Mature)
   PAS_chr1-1_0028 → PAS_chr1-1_0028_mature  (Golgi)

3869. PAS_chr1-1_0030_degradation_misfolding_c
   PAS_chr1-1_0030_misfolding → PAS_chr1-1_0030_subunit  (cytoplasm)

3870. r_PAS_chr1-1_0030_subunit_degradation
   759 H2O + 759 ATP + PAS_chr1-1_0030_subunit → 759 H+ + 759 Phosphate + 12 L-Glutamine + 28 L-Glutamate + 759 ADP + 14 L-Methionine + 48 L-Serine + 55 L-Alanine + 16 L-Aspartate + 52 Glycine + 22 L-Asparagine + 18 L-Arginine + 15 L-Tryptophan + 36 L-Phenylalanine + 30 L-Lysine + 19 L-Tyrosine + 23 L-Threonine + 9 L-Cysteine + 61 L-Leucine + 4 L-Histidine + 50 L-Valine + 22 L-Proline + 51 L-Isoleucine  (cytoplasm)

3871. PAS chr1-1 0030 M8 GLNG Golgi N linked glycosylation I sec Och1p complex (PAS_chr1-1_0030_GLNG_Golgi_N_linked_glycosylation_I_sec_Och1p_complex)
   GDP-D-mannose + PAS_chr1-1_0030_M8 → GDP + PAS_chr1-1_0030_M8_GNG_G1  (Golgi)

3872. PAS chr1-1 0030 M8 GLNG Golgi N linked glycosylation II sec MPOLI complex (PAS_chr1-1_0030_GLNG_Golgi_N_linked_glycosylation_II_sec_MPOLI_complex)
   1.8 GDP-D-mannose + PAS_chr1-1_0030_M8_GNG_G1 → 1.8 GDP + PAS_chr1-1_0030_M8_GNG_G2  (Golgi)

3873. PAS chr1-1 0030 M8 GLNG Golgi N linked glycosylation III sec MPoLII complex (PAS_chr1-1_0030_GLNG_Golgi_N_linked_glycosylation_III_sec_MPoLII_complex)
   6 GDP-D-mannose + PAS_chr1-1_0030_M8_GNG_G2 → 6 GDP + PAS_chr1-1_0030_M8_GNG_G3  (Golgi)

3874. PAS chr1-1 0030 M8 GLNG Golgi N linked glycosylation II sec Mnn2pA complex (PAS_chr1-1_0030_GLNG_Golgi_N_linked_glycosylation_II_sec_Mnn2pA_complex)
   0.2 GDP-D-mannose + PAS_chr1-1_0030_M8_GNG_G3 → 0.2 GDP + PAS_chr1-1_0030_M8_GNG_G4  (Golgi)

3875. PAS_chr1-1_0030_M8_GNG_G4 Mature (PAS_chr1-1_0030_Mature)
   PAS_chr1-1_0030_M8_GNG_G4 → PAS_chr1-1_0030_M8_GNG_G4_mature  (Golgi)

3876. PAS chr1-1 0030 M8 GLNG Golgi N linked glycosylation II sec Mnn2pB complex (PAS_chr1-1_0030_GLNG_Golgi_N_linked_glycosylation_II_sec_Mnn2pB_complex)
   0.2 GDP-D-mannose + PAS_chr1-1_0030_M8_GNG_G3 → 0.2 GDP + PAS_chr1-1_0030_M8_GNG_G4  (Golgi)

3877. PAS chr1-1 0030 M8 GLNG Golgi N linked glycosylation II sec Mnn2pC complex (PAS_chr1-1_0030_GLNG_Golgi_N_linked_glycosylation_II_sec_Mnn2pC_complex)
   0.2 GDP-D-mannose + PAS_chr1-1_0030_M8_GNG_G3 → 0.2 GDP + PAS_chr1-1_0030_M8_GNG_G4  (Golgi)

3878. PAS_chr1-1_0044_degradation_misfolding_c
   PAS_chr1-1_0044_misfolding → PAS_chr1-1_0044_subunit  (cytoplasm)

3879. r_PAS_chr1-1_0044_subunit_degradation
   405 H2O + 405 ATP + PAS_chr1-1_0044_subunit → 405 H+ + 405 Phosphate + 13 L-Glutamine + 18 L-Glutamate + 405 ADP + 7 L-Methionine + 24 L-Serine + 13 L-Alanine + 22 L-Aspartate + 13 Glycine + 17 L-Asparagine + 14 L-Arginine + 5 L-Tryptophan + 19 L-Phenylalanine + 18 L-Lysine + 10 L-Tyrosine + 18 L-Threonine + 3 L-Cysteine + 38 L-Leucine + 11 L-Histidine + 19 L-Valine + 9 L-Proline + 22 L-Isoleucine  (cytoplasm)

3880. PAS chr1-1 0044 OG M1 M8 GLNG Golgi N linked glycosylation I sec Och1p complex (PAS_chr1-1_0044_GLNG_Golgi_N_linked_glycosylation_I_sec_Och1p_complex)
   GDP-D-mannose + PAS_chr1-1_0044_OG_M1_M8 → GDP + PAS_chr1-1_0044_OG_M1_M8_GNG_G1  (Golgi)

3881. PAS chr1-1 0044 OG M1 M8 GLNG Golgi N linked glycosylation II sec MPOLI complex (PAS_chr1-1_0044_GLNG_Golgi_N_linked_glycosylation_II_sec_MPOLI_complex)
   1.8 GDP-D-mannose + PAS_chr1-1_0044_OG_M1_M8_GNG_G1 → 1.8 GDP + PAS_chr1-1_0044_OG_M1_M8_GNG_G2  (Golgi)

3882. PAS chr1-1 0044 OG M1 M8 GLNG Golgi N linked glycosylation III sec MPoLII complex (PAS_chr1-1_0044_GLNG_Golgi_N_linked_glycosylation_III_sec_MPoLII_complex)
   6 GDP-D-mannose + PAS_chr1-1_0044_OG_M1_M8_GNG_G2 → 6 GDP + PAS_chr1-1_0044_OG_M1_M8_GNG_G3  (Golgi)

3883. PAS chr1-1 0044 OG M1 M8 GLNG Golgi N linked glycosylation II sec Mnn2pA complex (PAS_chr1-1_0044_GLNG_Golgi_N_linked_glycosylation_II_sec_Mnn2pA_complex)
   0.2 GDP-D-mannose + PAS_chr1-1_0044_OG_M1_M8_GNG_G3 → 0.2 GDP + PAS_chr1-1_0044_OG_M1_M8_GNG_G4  (Golgi)

3884. PAS chr1-1 0044 OG M1 M8 GNG G4 GLOG Golgi O linked manosylation I sec KTR complex (PAS_chr1-1_0044_GLOG_Golgi_O_linked_manosylation_I_sec_KTR_complex)
   2 GDP-D-mannose + PAS_chr1-1_0044_OG_M1_M8_GNG_G4 → 2 GDP + PAS_chr1-1_0044_OG_M1_M8_GNG_G4_GOG_G1  (Golgi)

3885. PAS_chr1-1_0044_OG_M1_M8_GNG_G4_GOG_G1 Mature (PAS_chr1-1_0044_Mature)
   PAS_chr1-1_0044_OG_M1_M8_GNG_G4_GOG_G1 → PAS_chr1-1_0044_OG_M1_M8_GNG_G4_GOG_G1_mature  (Golgi)

3886. PAS chr1-1 0044 OG M1 M8 GLNG Golgi N linked glycosylation II sec Mnn2pB complex (PAS_chr1-1_0044_GLNG_Golgi_N_linked_glycosylation_II_sec_Mnn2pB_complex)
   0.2 GDP-D-mannose + PAS_chr1-1_0044_OG_M1_M8_GNG_G3 → 0.2 GDP + PAS_chr1-1_0044_OG_M1_M8_GNG_G4  (Golgi)

3887. PAS chr1-1 0044 OG M1 M8 GLNG Golgi N linked glycosylation II sec Mnn2pC complex (PAS_chr1-1_0044_GLNG_Golgi_N_linked_glycosylation_II_sec_Mnn2pC_complex)
   0.2 GDP-D-mannose + PAS_chr1-1_0044_OG_M1_M8_GNG_G3 → 0.2 GDP + PAS_chr1-1_0044_OG_M1_M8_GNG_G4  (Golgi)

3888. PAS_chr1-1_0047 folding into m (PAS_chr1-1_0047_folding_m)
   PAS_chr1-1_0047_peptide → PAS_chr1-1_0047_folding  (mitochondrion)

3889. PAS_chr1-1_0047 Misfolding (PAS_chr1-1_0047_misfold_m)
   PAS_chr1-1_0047_folding → PAS_chr1-1_0047_misfolding  (mitochondrion)

3890. PAS_chr1-1_0047 Misfolding (PAS_chr1-1_0047_degradation_misfolding_m)
   PAS_chr1-1_0047_misfolding → PAS_chr1-1_0047_subunit  (mitochondrion)

3891. PAS_chr1-1_0050 folding into m (PAS_chr1-1_0050_folding_m)
   PAS_chr1-1_0050_peptide → PAS_chr1-1_0050_folding  (mitochondrion)

3892. PAS_chr1-1_0050 Misfolding (PAS_chr1-1_0050_misfold_m)
   PAS_chr1-1_0050_folding → PAS_chr1-1_0050_misfolding  (mitochondrion)

3893. PAS_chr1-1_0050 Misfolding (PAS_chr1-1_0050_degradation_misfolding_m)
   PAS_chr1-1_0050_misfolding → PAS_chr1-1_0050_subunit  (mitochondrion)

3894. PAS chr1-1 0063 ERAD misfold sec Kar2p complex (PAS_chr1-1_0063_misfold_ERAD_sec_Kar2p_complex)
   17 ATP + 17 H2O + PAS_chr1-1_0063 → 17 ADP + 17 Phosphate + 17 H+ + PAS_chr1-1_0063_misf  (endoplasmic reticulum)

3895. PAS_chr1-1_0063_ERAD2B
   PAS_chr1-1_0063_misf → PAS_chr1-1_0063_misf_G1  (endoplasmic reticulum)

3896. PAS_chr1-1_0063_ER no real function3 (PAS_chr1-1_0063_ERAD3B)
   PAS_chr1-1_0063_misf_G1 → PAS_chr1-1_0063_misf_G2  (endoplasmic reticulum)

3897. PAS_chr1-1_0063_ER no real function4 (PAS_chr1-1_0063_ERAD4B)
   PAS_chr1-1_0063_misf_G2 → PAS_chr1-1_0063_misf_G3  (endoplasmic reticulum)

3898. PAS chr1-1 0063 GPImisfoldII (PAS_chr1-1_0063_ERAD5B)
   PAS_chr1-1_0063_misf_G3 → PAS_chr1-1_0063_misf_G4  (endoplasmic reticulum)

3899. PAS chr1-1 0063 sec Ubc6p Ubc7p Hrd1p Hrd3p Der1p complex (PAS_chr1-1_0063_ERADM_sec_Ubc6p_Ubc7p_Hrd1p_Hrd3p_Der1p_complex)
   PAS_chr1-1_0063_misf_G4 → PAS_chr1-1_0063_misf_G5  (endoplasmic reticulum)

3900. PAS_chr1-1_0063_ERADM2_sec_Ubc6p_Ubc7p_Doa10p_complex
   PAS_chr1-1_0063_misf_G4 → PAS_chr1-1_0063_misf_G5  (endoplasmic reticulum)

3901. PAS_chr1-1_0063_cycle_accumulation
   PAS_chr1-1_0063_misf → PAS_chr1-1_0063_misf2  (endoplasmic reticulum)

3902. PAS chr1-1 0063 cycle accumulation sec acc kar2p complex (PAS_chr1-1_0063_cycle_accumulation_sec_acc_Kar2p_complex)
   170 ATP + 170 H2O + PAS_chr1-1_0063_misf2 → 170 ADP + 170 Phosphate + 170 H+ + PAS_chr1-1_0063_misfolding_acc  (endoplasmic reticulum)

3903. PAS chr1-1 0063 ERAD sec Dsk2p Rad23p Uba1p complex (PAS_chr1-1_0063_ERAD7C_sec_Dsk2p_Rad23p_Uba1p_complex)
   PAS_chr1-1_0063_misf_G6 → PAS_chr1-1_0063_misfolding  (cytoplasm)

3904. PAS_chr1-1_0063_degradation_misfolding_c
   PAS_chr1-1_0063_misfolding → PAS_chr1-1_0063_subunit  (cytoplasm)

3905. r_PAS_chr1-1_0063_subunit_degradation
   859 H2O + 859 ATP + PAS_chr1-1_0063_subunit → 859 H+ + 859 Phosphate + 28 L-Glutamine + 42 L-Glutamate + 859 ADP + 16 L-Methionine + 65 L-Serine + 26 L-Alanine + 44 L-Aspartate + 37 Glycine + 46 L-Asparagine + 22 L-Arginine + 10 L-Tryptophan + 41 L-Phenylalanine + 44 L-Lysine + 29 L-Tyrosine + 25 L-Threonine + 8 L-Cysteine + 64 L-Leucine + 19 L-Histidine + 35 L-Valine + 25 L-Proline + 36 L-Isoleucine  (cytoplasm)

3906. PAS_chr1-1_0063_COPII_TransM_ERGL1B_sec_Sec12p_Sar1p_Sec23p_Sec24p_Bet1p_Bos1p_complex Pre budding complex forming for soluble proteins (PAS_chr1-1_0063_COPII_TransM_ERGL1B_sec_Sec12p_Sar1p_Sec23p_Sec24p_Bet1p_Bos1p_complex)
   H2O + GTP + PAS_chr1-1_0063 → Phosphate + H+ + GDP + PAS_chr1-1_0063_COP_coated  (endoplasmic reticulum)

3907. PAS_chr1-1_0063_COPII_TransM_ERGL1B_sec_Sec12p_Sar1p_Shl23p_Lst1p_Bet1p_Bos1p_complex Pre budding complex forming for soluble proteins (PAS_chr1-1_0063_COPII_TransM_ERGL1B_sec_Sec12p_Sar1p_Shl23p_Lst1p_Bet1p_Bos1p_complex)
   H2O + GTP + PAS_chr1-1_0063 → Phosphate + H+ + GDP + PAS_chr1-1_0063_COP_coated  (endoplasmic reticulum)

3908. PAS_chr1-1_0063 Mature (PAS_chr1-1_0063_Mature)
   PAS_chr1-1_0063 → PAS_chr1-1_0063_mature  (Golgi)

3909. PAS_chr1-1_0069_degradation_misfolding_c
   PAS_chr1-1_0069_misfolding → PAS_chr1-1_0069_subunit  (cytoplasm)

3910. r_PAS_chr1-1_0069_subunit_degradation
   712 H2O + 712 ATP + PAS_chr1-1_0069_subunit → 712 H+ + 712 Phosphate + 13 L-Glutamine + 16 L-Glutamate + 712 ADP + 22 L-Methionine + 32 L-Serine + 27 L-Alanine + 21 L-Aspartate + 27 Glycine + 35 L-Asparagine + 29 L-Arginine + 19 L-Tryptophan + 48 L-Phenylalanine + 24 L-Lysine + 25 L-Tyrosine + 28 L-Threonine + 10 L-Cysteine + 64 L-Leucine + 12 L-Histidine + 34 L-Valine + 21 L-Proline + 42 L-Isoleucine  (cytoplasm)

3911. PAS chr1-1 0069 OG M1 M8 GLNG Golgi N linked glycosylation I sec Och1p complex (PAS_chr1-1_0069_GLNG_Golgi_N_linked_glycosylation_I_sec_Och1p_complex)
   GDP-D-mannose + PAS_chr1-1_0069_OG_M1_M8 → GDP + PAS_chr1-1_0069_OG_M1_M8_GNG_G1  (Golgi)

3912. PAS chr1-1 0069 OG M1 M8 GLNG Golgi N linked glycosylation II sec MPOLI complex (PAS_chr1-1_0069_GLNG_Golgi_N_linked_glycosylation_II_sec_MPOLI_complex)
   1.8 GDP-D-mannose + PAS_chr1-1_0069_OG_M1_M8_GNG_G1 → 1.8 GDP + PAS_chr1-1_0069_OG_M1_M8_GNG_G2  (Golgi)

3913. PAS chr1-1 0069 OG M1 M8 GLNG Golgi N linked glycosylation III sec MPoLII complex (PAS_chr1-1_0069_GLNG_Golgi_N_linked_glycosylation_III_sec_MPoLII_complex)
   6 GDP-D-mannose + PAS_chr1-1_0069_OG_M1_M8_GNG_G2 → 6 GDP + PAS_chr1-1_0069_OG_M1_M8_GNG_G3  (Golgi)

3914. PAS chr1-1 0069 OG M1 M8 GLNG Golgi N linked glycosylation II sec Mnn2pA complex (PAS_chr1-1_0069_GLNG_Golgi_N_linked_glycosylation_II_sec_Mnn2pA_complex)
   0.2 GDP-D-mannose + PAS_chr1-1_0069_OG_M1_M8_GNG_G3 → 0.2 GDP + PAS_chr1-1_0069_OG_M1_M8_GNG_G4  (Golgi)

3915. PAS chr1-1 0069 OG M1 M8 GNG G4 GLOG Golgi O linked manosylation I sec KTR complex (PAS_chr1-1_0069_GLOG_Golgi_O_linked_manosylation_I_sec_KTR_complex)
   2 GDP-D-mannose + PAS_chr1-1_0069_OG_M1_M8_GNG_G4 → 2 GDP + PAS_chr1-1_0069_OG_M1_M8_GNG_G4_GOG_G1  (Golgi)

3916. PAS_chr1-1_0069_OG_M1_M8_GNG_G4_GOG_G1 Mature (PAS_chr1-1_0069_Mature)
   PAS_chr1-1_0069_OG_M1_M8_GNG_G4_GOG_G1 → PAS_chr1-1_0069_OG_M1_M8_GNG_G4_GOG_G1_mature  (Golgi)

3917. PAS chr1-1 0069 OG M1 M8 GLNG Golgi N linked glycosylation II sec Mnn2pB complex (PAS_chr1-1_0069_GLNG_Golgi_N_linked_glycosylation_II_sec_Mnn2pB_complex)
   0.2 GDP-D-mannose + PAS_chr1-1_0069_OG_M1_M8_GNG_G3 → 0.2 GDP + PAS_chr1-1_0069_OG_M1_M8_GNG_G4  (Golgi)

3918. PAS chr1-1 0069 OG M1 M8 GLNG Golgi N linked glycosylation II sec Mnn2pC complex (PAS_chr1-1_0069_GLNG_Golgi_N_linked_glycosylation_II_sec_Mnn2pC_complex)
   0.2 GDP-D-mannose + PAS_chr1-1_0069_OG_M1_M8_GNG_G3 → 0.2 GDP + PAS_chr1-1_0069_OG_M1_M8_GNG_G4  (Golgi)

3919. PAS chr1-1 0081 ERAD misfold sec Kar2p complex (PAS_chr1-1_0081_misfold_ERAD_sec_Kar2p_complex)
   8 ATP + 8 H2O + PAS_chr1-1_0081 → 8 ADP + 8 Phosphate + 8 H+ + PAS_chr1-1_0081_misf  (endoplasmic reticulum)

3920. PAS_chr1-1_0081_ERAD2B
   PAS_chr1-1_0081_misf → PAS_chr1-1_0081_misf_G1  (endoplasmic reticulum)

3921. PAS_chr1-1_0081_ER no real function3 (PAS_chr1-1_0081_ERAD3B)
   PAS_chr1-1_0081_misf_G1 → PAS_chr1-1_0081_misf_G2  (endoplasmic reticulum)

3922. PAS_chr1-1_0081_ER no real function4 (PAS_chr1-1_0081_ERAD4B)
   PAS_chr1-1_0081_misf_G2 → PAS_chr1-1_0081_misf_G3  (endoplasmic reticulum)

3923. PAS chr1-1 0081 GPImisfoldII (PAS_chr1-1_0081_ERAD5B)
   PAS_chr1-1_0081_misf_G3 → PAS_chr1-1_0081_misf_G4  (endoplasmic reticulum)

3924. PAS_chr1-1_0081_Survaliancecplx formation of misfoled protein_Yos9p_Hrd3p_Hrd1p_Usa1p_Der1p (PAS_chr1-1_0081_ERADL_sec_Ubc6p_Ubc7p_Yos9p_Hrd1p_Hrd3p_Der1p_Usa1p_complex)
   PAS_chr1-1_0081_misf_G4 → PAS_chr1-1_0081_misf_G5  (endoplasmic reticulum)

3925. PAS_chr1-1_0081_cycle_accumulation
   PAS_chr1-1_0081_misf → PAS_chr1-1_0081_misf2  (endoplasmic reticulum)

3926. PAS chr1-1 0081 cycle accumulation sec acc kar2p complex (PAS_chr1-1_0081_cycle_accumulation_sec_acc_Kar2p_complex)
   80 ATP + 80 H2O + PAS_chr1-1_0081_misf2 → 80 ADP + 80 Phosphate + 80 H+ + PAS_chr1-1_0081_misfolding_acc  (endoplasmic reticulum)

3927. PAS chr1-1 0081 ERAD sec Dsk2p Rad23p Uba1p complex (PAS_chr1-1_0081_ERAD7C_sec_Dsk2p_Rad23p_Uba1p_complex)
   PAS_chr1-1_0081_misf_G6 → PAS_chr1-1_0081_misfolding  (cytoplasm)

3928. PAS_chr1-1_0081_degradation_misfolding_c
   PAS_chr1-1_0081_misfolding → PAS_chr1-1_0081_subunit  (cytoplasm)

3929. r_PAS_chr1-1_0081_subunit_degradation
   390 H2O + 390 ATP + PAS_chr1-1_0081_subunit → 390 H+ + 390 Phosphate + 17 L-Glutamine + 11 L-Glutamate + 390 ADP + 11 L-Methionine + 18 L-Serine + 21 L-Alanine + 4 L-Aspartate + 31 Glycine + 15 L-Asparagine + 14 L-Arginine + 3 L-Tryptophan + 9 L-Phenylalanine + 14 L-Lysine + 12 L-Tyrosine + 18 L-Threonine + 5 L-Cysteine + 30 L-Leucine + 6 L-Histidine + 26 L-Valine + 12 L-Proline + 24 L-Isoleucine  (cytoplasm)

3930. PAS_chr1-1_0081_COPII_TransM_ERGL1B_sec_Sec12p_Sar1p_Sec23p_Sec24p_Bet1p_Bos1p_complex Pre budding complex forming for soluble proteins (PAS_chr1-1_0081_COPII_TransM_ERGL1B_sec_Sec12p_Sar1p_Sec23p_Sec24p_Bet1p_Bos1p_complex)
   H2O + GTP + PAS_chr1-1_0081 → Phosphate + H+ + GDP + PAS_chr1-1_0081_COP_coated  (endoplasmic reticulum)

3931. PAS_chr1-1_0081_COPII_TransM_ERGL1B_sec_Sec12p_Sar1p_Shl23p_Lst1p_Bet1p_Bos1p_complex Pre budding complex forming for soluble proteins (PAS_chr1-1_0081_COPII_TransM_ERGL1B_sec_Sec12p_Sar1p_Shl23p_Lst1p_Bet1p_Bos1p_complex)
   H2O + GTP + PAS_chr1-1_0081 → Phosphate + H+ + GDP + PAS_chr1-1_0081_COP_coated  (endoplasmic reticulum)

3932. PAS_chr1-1_0081 Mature (PAS_chr1-1_0081_Mature)
   PAS_chr1-1_0081 → PAS_chr1-1_0081_mature  (Golgi)

3933. PAS_chr1-1_0103_degradation_misfolding_c
   PAS_chr1-1_0103_misfolding → PAS_chr1-1_0103_subunit  (cytoplasm)

3934. r_PAS_chr1-1_0103_subunit_degradation
   370 H2O + 370 ATP + PAS_chr1-1_0103_subunit → 370 H+ + 370 Phosphate + 14 L-Glutamine + 15 L-Glutamate + 370 ADP + 4 L-Methionine + 22 L-Serine + 15 L-Alanine + 21 L-Aspartate + 18 Glycine + 9 L-Asparagine + 11 L-Arginine + 10 L-Tryptophan + 16 L-Phenylalanine + 12 L-Lysine + 10 L-Tyrosine + 19 L-Threonine + 6 L-Cysteine + 20 L-Leucine + 9 L-Histidine + 12 L-Valine + 24 L-Proline + 19 L-Isoleucine  (cytoplasm)

3935. PAS chr1-1 0103 OG M1 M8 GLNG Golgi N linked glycosylation I sec Och1p complex (PAS_chr1-1_0103_GLNG_Golgi_N_linked_glycosylation_I_sec_Och1p_complex)
   GDP-D-mannose + PAS_chr1-1_0103_OG_M1_M8 → GDP + PAS_chr1-1_0103_OG_M1_M8_GNG_G1  (Golgi)

3936. PAS chr1-1 0103 OG M1 M8 GLNG Golgi N linked glycosylation II sec MPOLI complex (PAS_chr1-1_0103_GLNG_Golgi_N_linked_glycosylation_II_sec_MPOLI_complex)
   1.8 GDP-D-mannose + PAS_chr1-1_0103_OG_M1_M8_GNG_G1 → 1.8 GDP + PAS_chr1-1_0103_OG_M1_M8_GNG_G2  (Golgi)

3937. PAS chr1-1 0103 OG M1 M8 GLNG Golgi N linked glycosylation III sec MPoLII complex (PAS_chr1-1_0103_GLNG_Golgi_N_linked_glycosylation_III_sec_MPoLII_complex)
   6 GDP-D-mannose + PAS_chr1-1_0103_OG_M1_M8_GNG_G2 → 6 GDP + PAS_chr1-1_0103_OG_M1_M8_GNG_G3  (Golgi)

3938. PAS chr1-1 0103 OG M1 M8 GLNG Golgi N linked glycosylation II sec Mnn2pA complex (PAS_chr1-1_0103_GLNG_Golgi_N_linked_glycosylation_II_sec_Mnn2pA_complex)
   0.2 GDP-D-mannose + PAS_chr1-1_0103_OG_M1_M8_GNG_G3 → 0.2 GDP + PAS_chr1-1_0103_OG_M1_M8_GNG_G4  (Golgi)

3939. PAS chr1-1 0103 OG M1 M8 GNG G4 GLOG Golgi O linked manosylation I sec KTR complex (PAS_chr1-1_0103_GLOG_Golgi_O_linked_manosylation_I_sec_KTR_complex)
   4 GDP-D-mannose + PAS_chr1-1_0103_OG_M1_M8_GNG_G4 → 4 GDP + PAS_chr1-1_0103_OG_M1_M8_GNG_G4_GOG_G1  (Golgi)

3940. PAS_chr1-1_0103_OG_M1_M8_GNG_G4_GOG_G1 Mature (PAS_chr1-1_0103_Mature)
   PAS_chr1-1_0103_OG_M1_M8_GNG_G4_GOG_G1 → PAS_chr1-1_0103_OG_M1_M8_GNG_G4_GOG_G1_mature  (Golgi)

3941. PAS chr1-1 0103 OG M1 M8 GLNG Golgi N linked glycosylation II sec Mnn2pB complex (PAS_chr1-1_0103_GLNG_Golgi_N_linked_glycosylation_II_sec_Mnn2pB_complex)
   0.2 GDP-D-mannose + PAS_chr1-1_0103_OG_M1_M8_GNG_G3 → 0.2 GDP + PAS_chr1-1_0103_OG_M1_M8_GNG_G4  (Golgi)

3942. PAS chr1-1 0103 OG M1 M8 GLNG Golgi N linked glycosylation II sec Mnn2pC complex (PAS_chr1-1_0103_GLNG_Golgi_N_linked_glycosylation_II_sec_Mnn2pC_complex)
   0.2 GDP-D-mannose + PAS_chr1-1_0103_OG_M1_M8_GNG_G3 → 0.2 GDP + PAS_chr1-1_0103_OG_M1_M8_GNG_G4  (Golgi)

3943. PAS chr1-1 0117 ERAD misfold sec Kar2p complex (PAS_chr1-1_0117_misfold_ERAD_sec_Kar2p_complex)
   31 ATP + 31 H2O + PAS_chr1-1_0117 → 31 ADP + 31 Phosphate + 31 H+ + PAS_chr1-1_0117_misf  (endoplasmic reticulum)

3944. PAS_chr1-1_0117_ERAD2B
   PAS_chr1-1_0117_misf → PAS_chr1-1_0117_misf_G1  (endoplasmic reticulum)

3945. PAS_chr1-1_0117_ER no real function3 (PAS_chr1-1_0117_ERAD3B)
   PAS_chr1-1_0117_misf_G1 → PAS_chr1-1_0117_misf_G2  (endoplasmic reticulum)

3946. PAS_chr1-1_0117_ER no real function4 (PAS_chr1-1_0117_ERAD4B)
   PAS_chr1-1_0117_misf_G2 → PAS_chr1-1_0117_misf_G3  (endoplasmic reticulum)

3947. PAS chr1-1 0117 GPImisfoldII (PAS_chr1-1_0117_ERAD5B)
   PAS_chr1-1_0117_misf_G3 → PAS_chr1-1_0117_misf_G4  (endoplasmic reticulum)

3948. PAS_chr1-1_0117_Survaliancecplx formation of misfoled protein_Yos9p_Hrd3p_Hrd1p_Usa1p_Der1p (PAS_chr1-1_0117_ERADL_sec_Ubc6p_Ubc7p_Yos9p_Hrd1p_Hrd3p_Der1p_Usa1p_complex)
   PAS_chr1-1_0117_misf_G4 → PAS_chr1-1_0117_misf_G5  (endoplasmic reticulum)

3949. PAS_chr1-1_0117_cycle_accumulation
   PAS_chr1-1_0117_misf → PAS_chr1-1_0117_misf2  (endoplasmic reticulum)

3950. PAS chr1-1 0117 cycle accumulation sec acc kar2p complex (PAS_chr1-1_0117_cycle_accumulation_sec_acc_Kar2p_complex)
   310 ATP + 310 H2O + PAS_chr1-1_0117_misf2 → 310 ADP + 310 Phosphate + 310 H+ + PAS_chr1-1_0117_misfolding_acc  (endoplasmic reticulum)

3951. PAS chr1-1 0117 ERAD sec Dsk2p Rad23p Uba1p complex (PAS_chr1-1_0117_ERAD7C_sec_Dsk2p_Rad23p_Uba1p_complex)
   PAS_chr1-1_0117_misf_G6 → PAS_chr1-1_0117_misfolding  (cytoplasm)

3952. PAS_chr1-1_0117_degradation_misfolding_c
   PAS_chr1-1_0117_misfolding → PAS_chr1-1_0117_subunit  (cytoplasm)

3953. r_PAS_chr1-1_0117_subunit_degradation
   1587 H2O + 1587 ATP + PAS_chr1-1_0117_subunit → 1587 H+ + 1587 Phosphate + 35 L-Glutamine + 64 L-Glutamate + 1587 ADP + 22 L-Methionine + 111 L-Serine + 97 L-Alanine + 80 L-Aspartate + 75 Glycine + 40 L-Asparagine + 60 L-Arginine + 18 L-Tryptophan + 57 L-Phenylalanine + 62 L-Lysine + 12 L-Tyrosine + 81 L-Threonine + 14 L-Cysteine + 133 L-Leucine + 23 L-Histidine + 103 L-Valine + 48 L-Proline + 87 L-Isoleucine  (cytoplasm)

3954. PAS_chr1-1_0117_COPII_TransM_ERGL1B_sec_Sec12p_Sar1p_Sec23p_Sec24p_Bet1p_Bos1p_complex Pre budding complex forming for soluble proteins (PAS_chr1-1_0117_COPII_TransM_ERGL1B_sec_Sec12p_Sar1p_Sec23p_Sec24p_Bet1p_Bos1p_complex)
   H2O + GTP + PAS_chr1-1_0117 → Phosphate + H+ + GDP + PAS_chr1-1_0117_COP_coated  (endoplasmic reticulum)

3955. PAS_chr1-1_0117_COPII_TransM_ERGL1B_sec_Sec12p_Sar1p_Shl23p_Lst1p_Bet1p_Bos1p_complex Pre budding complex forming for soluble proteins (PAS_chr1-1_0117_COPII_TransM_ERGL1B_sec_Sec12p_Sar1p_Shl23p_Lst1p_Bet1p_Bos1p_complex)
   H2O + GTP + PAS_chr1-1_0117 → Phosphate + H+ + GDP + PAS_chr1-1_0117_COP_coated  (endoplasmic reticulum)

3956. PAS_chr1-1_0117 Mature (PAS_chr1-1_0117_Mature)
   PAS_chr1-1_0117 → PAS_chr1-1_0117_mature  (Golgi)

3957. PAS_chr1-1_0124 folding into m (PAS_chr1-1_0124_folding_m)
   PAS_chr1-1_0124_peptide → PAS_chr1-1_0124_folding  (mitochondrion)

3958. NADH2_u6mh_no_1_fwd_complex_formation
   PAS_chr2-1_0456_folding [mitochondrion] + PAS_chr3_0808_folding [mitochondrion] + PAS_chr4_0120_folding [mitochondrion] + PAS_chr2-2_0366_folding [mitochondrion] + PAS_chr2-2_0235_folding [mitochondrion] + PAS_chr3_0585_folding [mitochondrion] + PAS_chr3_0619_folding [mitochondrion] + PAS_chr2-2_0462_folding [mitochondrion] + PAS_chr2-1_0359_folding [mitochondrion] + PAS_chr1-4_0575_folding [mitochondrion] + PAS_chr1-4_0371_folding [mitochondrion] + PAS_chr4_0535_folding [mitochondrion] + PAS_chr4_0355_folding [mitochondrion] + PAS_chr3_1188_folding [mitochondrion] + PAS_chr4_0142_folding [mitochondrion] + PAS_chr1-4_0039_folding [mitochondrion] + PAS_chr1-3_0210_folding [mitochondrion] + PAS_chr2-2_0169_folding [mitochondrion] + PAS_chr2-2_0035_folding [mitochondrion] + PAS_chr1-1_0172_folding [mitochondrion] + PAS_chr4_0960_folding [mitochondrion] + PAS_chr1-3_0117_folding [mitochondrion] + PAS_chr1-1_0124_folding [mitochondrion] + PAS_chr1-4_0274_folding [mitochondrion] + PAS_chr4_0245_folding [mitochondrion] + PAS_chr3_0104_folding [mitochondrion] + PAS_chr3_0907_folding [mitochondrion] + PAS_chr3_0911_folding [mitochondrion] + PAS_chr4_0283_folding [mitochondrion] + PAS_chr3_1199_folding [mitochondrion] → NADH2_u6mh_no_1_fwd_complex [cytoplasm]

3959. PAS_chr1-1_0124 Misfolding (PAS_chr1-1_0124_misfold_m)
   PAS_chr1-1_0124_folding → PAS_chr1-1_0124_misfolding  (mitochondrion)

3960. PAS_chr1-1_0124 Misfolding (PAS_chr1-1_0124_degradation_misfolding_m)
   PAS_chr1-1_0124_misfolding → PAS_chr1-1_0124_subunit  (mitochondrion)

3961. PAS_chr1-1_0127_degradation_misfolding_c
   PAS_chr1-1_0127_misfolding → PAS_chr1-1_0127_subunit  (cytoplasm)

3962. r_PAS_chr1-1_0127_subunit_degradation
   481 H2O + 481 ATP + PAS_chr1-1_0127_subunit → 481 H+ + 481 Phosphate + 6 L-Glutamine + 26 L-Glutamate + 481 ADP + 6 L-Methionine + 30 L-Serine + 28 L-Alanine + 25 L-Aspartate + 33 Glycine + 11 L-Asparagine + 8 L-Arginine + 4 L-Tryptophan + 11 L-Phenylalanine + 22 L-Lysine + 18 L-Tyrosine + 20 L-Threonine + 2 L-Cysteine + 40 L-Leucine + 11 L-Histidine + 35 L-Valine + 13 L-Proline + 22 L-Isoleucine  (cytoplasm)

3963. PAS chr1-1 0127 M8 GLNG Golgi N linked glycosylation I sec Och1p complex (PAS_chr1-1_0127_GLNG_Golgi_N_linked_glycosylation_I_sec_Och1p_complex)
   GDP-D-mannose + PAS_chr1-1_0127_M8 → GDP + PAS_chr1-1_0127_M8_GNG_G1  (Golgi)

3964. PAS chr1-1 0127 M8 GLNG Golgi N linked glycosylation II sec MPOLI complex (PAS_chr1-1_0127_GLNG_Golgi_N_linked_glycosylation_II_sec_MPOLI_complex)
   1.8 GDP-D-mannose + PAS_chr1-1_0127_M8_GNG_G1 → 1.8 GDP + PAS_chr1-1_0127_M8_GNG_G2  (Golgi)

3965. PAS chr1-1 0127 M8 GLNG Golgi N linked glycosylation III sec MPoLII complex (PAS_chr1-1_0127_GLNG_Golgi_N_linked_glycosylation_III_sec_MPoLII_complex)
   6 GDP-D-mannose + PAS_chr1-1_0127_M8_GNG_G2 → 6 GDP + PAS_chr1-1_0127_M8_GNG_G3  (Golgi)

3966. PAS chr1-1 0127 M8 GLNG Golgi N linked glycosylation II sec Mnn2pA complex (PAS_chr1-1_0127_GLNG_Golgi_N_linked_glycosylation_II_sec_Mnn2pA_complex)
   0.2 GDP-D-mannose + PAS_chr1-1_0127_M8_GNG_G3 → 0.2 GDP + PAS_chr1-1_0127_M8_GNG_G4  (Golgi)

3967. PAS_chr1-1_0127_M8_GNG_G4 Mature (PAS_chr1-1_0127_Mature)
   PAS_chr1-1_0127_M8_GNG_G4 → PAS_chr1-1_0127_M8_GNG_G4_mature  (Golgi)

3968. PAS chr1-1 0127 M8 GLNG Golgi N linked glycosylation II sec Mnn2pB complex (PAS_chr1-1_0127_GLNG_Golgi_N_linked_glycosylation_II_sec_Mnn2pB_complex)
   0.2 GDP-D-mannose + PAS_chr1-1_0127_M8_GNG_G3 → 0.2 GDP + PAS_chr1-1_0127_M8_GNG_G4  (Golgi)

3969. PAS chr1-1 0127 M8 GLNG Golgi N linked glycosylation II sec Mnn2pC complex (PAS_chr1-1_0127_GLNG_Golgi_N_linked_glycosylation_II_sec_Mnn2pC_complex)
   0.2 GDP-D-mannose + PAS_chr1-1_0127_M8_GNG_G3 → 0.2 GDP + PAS_chr1-1_0127_M8_GNG_G4  (Golgi)

3970. PAS_chr1-1_0129 folding into m (PAS_chr1-1_0129_folding_m)
   PAS_chr1-1_0129_peptide → PAS_chr1-1_0129_folding  (mitochondrion)

3971. PAS_chr1-1_0129 Misfolding (PAS_chr1-1_0129_misfold_m)
   PAS_chr1-1_0129_folding → PAS_chr1-1_0129_misfolding  (mitochondrion)

3972. PAS_chr1-1_0129 Misfolding (PAS_chr1-1_0129_degradation_misfolding_m)
   PAS_chr1-1_0129_misfolding → PAS_chr1-1_0129_subunit  (mitochondrion)

3973. PAS_chr1-1_0155 folding into n (PAS_chr1-1_0155_folding_n)
   PAS_chr1-1_0155_peptide → PAS_chr1-1_0155_folding  (nucleus)

3974. PAS_chr1-1_0155 Misfolding (PAS_chr1-1_0155_misfold_n)
   PAS_chr1-1_0155_folding → PAS_chr1-1_0155_misfolding  (nucleus)

3975. PAS_chr1-1_0155 Misfolding (PAS_chr1-1_0155_degradation_misfolding_n)
   PAS_chr1-1_0155_misfolding → PAS_chr1-1_0155_subunit  (nucleus)

3976. PAS chr1-1 0158 ERAD misfold sec Kar2p complex (PAS_chr1-1_0158_misfold_ERAD_sec_Kar2p_complex)
   7 ATP + 7 H2O + PAS_chr1-1_0158 → 7 ADP + 7 Phosphate + 7 H+ + PAS_chr1-1_0158_misf  (endoplasmic reticulum)

3977. PAS_chr1-1_0158_ERAD2B
   PAS_chr1-1_0158_misf → PAS_chr1-1_0158_misf_G1  (endoplasmic reticulum)

3978. PAS_chr1-1_0158_ER no real function3 (PAS_chr1-1_0158_ERAD3B)
   PAS_chr1-1_0158_misf_G1 → PAS_chr1-1_0158_misf_G2  (endoplasmic reticulum)

3979. PAS_chr1-1_0158_ER no real function4 (PAS_chr1-1_0158_ERAD4B)
   PAS_chr1-1_0158_misf_G2 → PAS_chr1-1_0158_misf_G3  (endoplasmic reticulum)

3980. PAS chr1-1 0158 GPImisfoldII (PAS_chr1-1_0158_ERAD5B)
   PAS_chr1-1_0158_misf_G3 → PAS_chr1-1_0158_misf_G4  (endoplasmic reticulum)

3981. PAS_chr1-1_0158_Survaliancecplx formation of misfoled protein_Yos9p_Hrd3p_Hrd1p_Usa1p_Der1p (PAS_chr1-1_0158_ERADL_sec_Ubc6p_Ubc7p_Yos9p_Hrd1p_Hrd3p_Der1p_Usa1p_complex)
   PAS_chr1-1_0158_misf_G4 → PAS_chr1-1_0158_misf_G5  (endoplasmic reticulum)

3982. PAS_chr1-1_0158_cycle_accumulation
   PAS_chr1-1_0158_misf → PAS_chr1-1_0158_misf2  (endoplasmic reticulum)

3983. PAS chr1-1 0158 cycle accumulation sec acc kar2p complex (PAS_chr1-1_0158_cycle_accumulation_sec_acc_Kar2p_complex)
   70 ATP + 70 H2O + PAS_chr1-1_0158_misf2 → 70 ADP + 70 Phosphate + 70 H+ + PAS_chr1-1_0158_misfolding_acc  (endoplasmic reticulum)

3984. PAS chr1-1 0158 ERAD sec Dsk2p Rad23p Uba1p complex (PAS_chr1-1_0158_ERAD7C_sec_Dsk2p_Rad23p_Uba1p_complex)
   PAS_chr1-1_0158_misf_G6 → PAS_chr1-1_0158_misfolding  (cytoplasm)

3985. PAS_chr1-1_0158_degradation_misfolding_c
   PAS_chr1-1_0158_misfolding → PAS_chr1-1_0158_subunit  (cytoplasm)

3986. r_PAS_chr1-1_0158_subunit_degradation
   341 H2O + 341 ATP + PAS_chr1-1_0158_subunit → 341 H+ + 341 Phosphate + 7 L-Glutamine + 10 L-Glutamate + 341 ADP + 9 L-Methionine + 16 L-Serine + 31 L-Alanine + 6 L-Aspartate + 27 Glycine + 16 L-Asparagine + 6 L-Arginine + 6 L-Tryptophan + 22 L-Phenylalanine + 7 L-Lysine + 8 L-Tyrosine + 18 L-Threonine + 4 L-Cysteine + 24 L-Leucine + 7 L-Histidine + 22 L-Valine + 8 L-Proline + 10 L-Isoleucine  (cytoplasm)

3987. PAS_chr1-1_0158_COPII_TransM_ERGL1B_sec_Sec12p_Sar1p_Sec23p_Sec24p_Bet1p_Bos1p_complex Pre budding complex forming for soluble proteins (PAS_chr1-1_0158_COPII_TransM_ERGL1B_sec_Sec12p_Sar1p_Sec23p_Sec24p_Bet1p_Bos1p_complex)
   H2O + GTP + PAS_chr1-1_0158 → Phosphate + H+ + GDP + PAS_chr1-1_0158_COP_coated  (endoplasmic reticulum)

3988. PAS_chr1-1_0158_COPII_TransM_ERGL1B_sec_Sec12p_Sar1p_Shl23p_Lst1p_Bet1p_Bos1p_complex Pre budding complex forming for soluble proteins (PAS_chr1-1_0158_COPII_TransM_ERGL1B_sec_Sec12p_Sar1p_Shl23p_Lst1p_Bet1p_Bos1p_complex)
   H2O + GTP + PAS_chr1-1_0158 → Phosphate + H+ + GDP + PAS_chr1-1_0158_COP_coated  (endoplasmic reticulum)

3989. PAS_chr1-1_0158 Mature (PAS_chr1-1_0158_Mature)
   PAS_chr1-1_0158 → PAS_chr1-1_0158_mature  (Golgi)

3990. PAS_chr1-1_0169 folding into m (PAS_chr1-1_0169_folding_m)
   PAS_chr1-1_0169_peptide → PAS_chr1-1_0169_folding  (mitochondrion)

3991. PAS_chr1-1_0169 Misfolding (PAS_chr1-1_0169_misfold_m)
   PAS_chr1-1_0169_folding → PAS_chr1-1_0169_misfolding  (mitochondrion)

3992. PAS_chr1-1_0169 Misfolding (PAS_chr1-1_0169_degradation_misfolding_m)
   PAS_chr1-1_0169_misfolding → PAS_chr1-1_0169_subunit  (mitochondrion)

3993. PAS_chr1-1_0172_DSB_PDI_BIP_NEFS_complex Formation of folding complex with Kar2ATP and disulfide bond formation (PAS_chr1-1_0172_DSB_sec_BIP_NEFS_complex)
   2.875 ATP + 2.875 H2O + PAS_chr1-1_0172 → 2.875 ADP + 2.875 Phosphate + 2.875 H+ + PAS_chr1-1_0172_Kar2ATPcplx  (endoplasmic reticulum)

3994. PAS_chr1-1_0172_DSB_PDI_II_PDI1_ERV2_Ero1p_complex Formation of folding complex with Kar2ATP and disulfide bond formation (PAS_chr1-1_0172_DSB_PDI_II_sec_PDI1_ERV2_Ero1p_complex)
   2 PDI-ox + PAS_chr1-1_0172_Kar2ATPcplx → 2 PDI + PAS_chr1-1_0172_DSB  (endoplasmic reticulum)

3995. PAS chr1-1 0172 DSB ERAD misfold sec Kar2p complex (PAS_chr1-1_0172_misfold_ERAD_sec_Kar2p_complex)
   3 ATP + 3 H2O + PAS_chr1-1_0172_DSB → 3 ADP + 3 Phosphate + 3 H+ + PAS_chr1-1_0172_DSB_misf  (endoplasmic reticulum)

3996. PAS chr1-1 0172 DSB ERAD2A sec Pdi1p complex (PAS_chr1-1_0172_ERAD2A_sec_Pdi1p_complex)
   4 Reduced glutathione + PAS_chr1-1_0172_DSB_misf → 4 H+ + 2 Oxidized glutathione + PAS_chr1-1_0172_DSB_misf_G1  (endoplasmic reticulum)

3997. PAS_chr1-1_0172_DSB_ER no real function3 (PAS_chr1-1_0172_ERAD3B)
   PAS_chr1-1_0172_DSB_misf_G1 → PAS_chr1-1_0172_DSB_misf_G2  (endoplasmic reticulum)

3998. PAS_chr1-1_0172_DSB_ER no real function4 (PAS_chr1-1_0172_ERAD4B)
   PAS_chr1-1_0172_DSB_misf_G2 → PAS_chr1-1_0172_DSB_misf_G3  (endoplasmic reticulum)

3999. PAS chr1-1 0172 DSB GPImisfoldII (PAS_chr1-1_0172_ERAD5B)
   PAS_chr1-1_0172_DSB_misf_G3 → PAS_chr1-1_0172_DSB_misf_G4  (endoplasmic reticulum)

4000. PAS_chr1-1_0172_DSB_Survaliancecplx formation of misfoled protein_Yos9p_Hrd3p_Hrd1p_Usa1p_Der1p (PAS_chr1-1_0172_ERADL_sec_Ubc6p_Ubc7p_Yos9p_Hrd1p_Hrd3p_Der1p_Usa1p_complex)
   PAS_chr1-1_0172_DSB_misf_G4 → PAS_chr1-1_0172_DSB_misf_G5  (endoplasmic reticulum)

4001. PAS chr1-1 0172 DSB cycle accumulation sec pdi1p ero1p complex (PAS_chr1-1_0172_cycle_accumulation_sec_pdi1p_ero1p_complex)
   20 Oxygen + 40 Reduced glutathione + PAS_chr1-1_0172_DSB_misf → 20 H2O2 + 20 Oxidized glutathione + PAS_chr1-1_0172_DSB_misf2  (endoplasmic reticulum)

4002. PAS chr1-1 0172 DSB cycle accumulation sec acc kar2p complex (PAS_chr1-1_0172_cycle_accumulation_sec_acc_Kar2p_complex)
   30 ATP + 30 H2O + PAS_chr1-1_0172_DSB_misf2 → 30 ADP + 30 Phosphate + 30 H+ + PAS_chr1-1_0172_DSB_misfolding_acc  (endoplasmic reticulum)

4003. PAS_chr1-1_0172_DSB_s_COPII_normal_ERGL1A_sec_Sec12p_Sar1p_Sec23p_Sec24p_Erv29p_Bet1p_Bos1p_complex Pre budding complex forming for soluble proteins (PAS_chr1-1_0172_COPII_normal_ERGL1A_sec_Sec12p_Sar1p_Sec23p_Sec24p_Erv29p_Bet1p_Bos1p_complex)
   H2O + GTP + PAS_chr1-1_0172_DSB → Phosphate + H+ + GDP + PAS_chr1-1_0172_DSB_COP_coated  (endoplasmic reticulum)

4004. PAS_chr1-1_0172_DSB_s_COPII_normal_ERGL1A_sec_Sec12p_Sar1p_Shl23p_Lst1p_Erv29p_Bet1p_Bos1p_complex Pre budding complex forming for soluble proteins (PAS_chr1-1_0172_COPII_normal_ERGL1A_sec_Sec12p_Sar1p_Shl23p_Lst1p_Erv29p_Bet1p_Bos1p_complex)
   H2O + GTP + PAS_chr1-1_0172_DSB → Phosphate + H+ + GDP + PAS_chr1-1_0172_DSB_COP_coated  (endoplasmic reticulum)

4005. PDI_reoxidation_ERO1
   Oxygen + PDI → H2O2 + PDI-ox  (endoplasmic reticulum)

4006. PDI_reoxidation_GSSG
   2 Reduced glutathione + PDI-ox → Oxidized glutathione + PDI  (endoplasmic reticulum)

4007. PAS_chr1-1_0447_DSB_PDI_II_PDI1_ERV2_Ero1p_complex Formation of folding complex with Kar2ATP and disulfide bond formation (PAS_chr1-1_0447_DSB_PDI_II_sec_PDI1_ERV2_Ero1p_complex)
   PDI-ox + PAS_chr1-1_0447_Kar2ATPcplx → PDI + PAS_chr1-1_0447_DSB  (endoplasmic reticulum)

4008. PAS_chr1-1_0447_DSB_OG_EROG_Pmt2p_Pmt5p_Pmt1p_Pmt6p_Pmt4p_complex ER O-glycosylation (PAS_chr1-1_0447_OG_EROG_sec_Pmt2p_Pmt5p_Pmt1p_Pmt6p_Pmt4p_complex)
   2 Dolichyl phosphate D-mannose + PAS_chr1-1_0447_DSB → 2 Dolichyl phosphate + PAS_chr1-1_0447_DSB_OG_M1  (endoplasmic reticulum)

4009. PAS_chr2-1_0103_DSB_PDI_II_PDI1_ERV2_Ero1p_complex Formation of folding complex with Kar2ATP and disulfide bond formation (PAS_chr2-1_0103_DSB_PDI_II_sec_PDI1_ERV2_Ero1p_complex)
   4 PDI-ox + PAS_chr2-1_0103_Kar2ATPcplx → 4 PDI + PAS_chr2-1_0103_DSB  (endoplasmic reticulum)

4010. PAS_chr2-1_0753_DSB_PDI_II_PDI1_ERV2_Ero1p_complex Formation of folding complex with Kar2ATP and disulfide bond formation (PAS_chr2-1_0753_DSB_PDI_II_sec_PDI1_ERV2_Ero1p_complex)
   PDI-ox + PAS_chr2-1_0753_Kar2ATPcplx → PDI + PAS_chr2-1_0753_DSB  (endoplasmic reticulum)

4011. PAS_chr2-1_0753_DSB_ERNG_NG_OSTC_complex ER N-glycosylation (PAS_chr2-1_0753_ERNG_NG_sec_OSTC_complex)
   2 (Glc)3(GlcNAc)2(Man)9(PP-Dol)1 + PAS_chr2-1_0753_DSB → 2 Dolichyl phosphate + PAS_chr2-1_0753_DSB_G3M9  (endoplasmic reticulum)

4012. PAS_chr2-1_0753_DSB_ERNG_FLI_NG_Cwh41p_complex ER Glycan trimming I (PAS_chr2-1_0753_ERNG_FLI_NG_sec_Cwh41p_complex)
   2 H2O + PAS_chr2-1_0753_DSB_G3M9 → 2 D-Glucose + PAS_chr2-1_0753_DSB_G2M9  (endoplasmic reticulum)

4013. PAS_chr2-1_0753_DSB_ERNG_FLII_NG_Rot2p_complex ER Glycan trimming II (PAS_chr2-1_0753_ERNG_FLII_NG_sec_Rot2p_complex)
   2 H2O + PAS_chr2-1_0753_DSB_G2M9 → 2 D-Glucose + PAS_chr2-1_0753_DSB_G1M9  (endoplasmic reticulum)

4014. PAS_chr2-1_0753_DSB_ERNG_FLIII_NG_Rot2p_complex ER Glycan trimming III (PAS_chr2-1_0753_ERNG_FLIII_NG_sec_Rot2p_complex)
   2 H2O + PAS_chr2-1_0753_DSB_G1M9 → 2 D-Glucose + PAS_chr2-1_0753_DSB_M9  (endoplasmic reticulum)

4015. PAS_chr2-1_0753_DSB_ERNG_FLIV_NG_Mns1p_complex ER demanosylation I (PAS_chr2-1_0753_ERNG_FLIV_NG_sec_Mns1p_complex)
   2 H2O + PAS_chr2-1_0753_DSB_M9 → 2 D-Mannose + PAS_chr2-1_0753_DSB_M8  (endoplasmic reticulum)

4016. PAS_chr2-1_0753_DSB_M8_COPII_TransM_ERGL1B_sec_Sec12p_Sar1p_Sec23p_Sec24p_Bet1p_Bos1p_complex Pre budding complex forming for soluble proteins (PAS_chr2-1_0753_COPII_TransM_ERGL1B_sec_Sec12p_Sar1p_Sec23p_Sec24p_Bet1p_Bos1p_complex)
   H2O + GTP + PAS_chr2-1_0753_DSB_M8 → Phosphate + H+ + GDP + PAS_chr2-1_0753_DSB_M8_COP_coated  (endoplasmic reticulum)

4017. PAS_chr2-1_0753_DSB_M8_COPII_TransM_ERGL1B_sec_Sec12p_Sar1p_Shl23p_Lst1p_Bet1p_Bos1p_complex Pre budding complex forming for soluble proteins (PAS_chr2-1_0753_COPII_TransM_ERGL1B_sec_Sec12p_Sar1p_Shl23p_Lst1p_Bet1p_Bos1p_complex)
   H2O + GTP + PAS_chr2-1_0753_DSB_M8 → Phosphate + H+ + GDP + PAS_chr2-1_0753_DSB_M8_COP_coated  (endoplasmic reticulum)

4018. PAS chr2-1 0753 DSB M9 ERAD misfold sec Kar2p complex (PAS_chr2-1_0753_misfold_ERAD_sec_Kar2p_complex)
   13 ATP + 13 H2O + PAS_chr2-1_0753_DSB_M9 → 13 ADP + 13 Phosphate + 13 H+ + PAS_chr2-1_0753_DSB_M9_misf  (endoplasmic reticulum)

4019. PAS chr2-1 0753 DSB M9 ERAD2A sec Pdi1p complex (PAS_chr2-1_0753_ERAD2A_sec_Pdi1p_complex)
   2 Reduced glutathione + PAS_chr2-1_0753_DSB_M9_misf → 2 H+ + Oxidized glutathione + PAS_chr2-1_0753_DSB_M9_misf_G1  (endoplasmic reticulum)

4020. PAS_chr2-1_0753_DSB_M9_ER demanosylation_s_ERAD3A_sec_Mns1p_complex (PAS_chr2-1_0753_ERAD3A_sec_Mns1p_complex)
   2 H2O + PAS_chr2-1_0753_DSB_M9_misf_G1 → 2 D-Mannose + PAS_chr2-1_0753_DSB_M9_misf_G2  (endoplasmic reticulum)

4021. PAS_chr2-1_0753_DSB_M9_ERNG_FL_NG_Htm1p_Pdi1P complex ER demanosylation (PAS_chr2-1_0753_ERAD4A_sec_Mnl1p_Pdi1p_complex)
   2 H2O + PAS_chr2-1_0753_DSB_M9_misf_G2 → 2 D-Mannose + PAS_chr2-1_0753_DSB_M9_misf_G3  (endoplasmic reticulum)